AGORA2 Escherichia coli Envira 10 1: Starch and sucrose metabolism
Organism: Escherichia coli Envira 10 1
27 reactions and 34 genes.

1. 1,4-beta-D-Glucan glucohydrolase, EC 3.2.1.21
   cellobiose + H2O => 2 D-glucose  (cytosol)
   Genes: WP_000871512.1
   MetaNetX MNXR6106

2. beta-glucosidase (methyl-alpha-D-glucoside), EC 3.2.1.21
   H2O + alpha-Methyl-D-glucoside <=> D-glucose + methanol  (cytosol)
   Genes: WP_000871512.1
   MetaNetX MNXR94312

3. beta-glucosidase, EC 3.2.1.21
   H2O + beta-Methylglucoside <=> D-glucose + methanol  (cytosol)
   Genes: WP_000871512.1
   MetaNetX MNXR94313

4. Maltose phosphorylase, EC 2.4.1.8
   Maltose + phosphate <=> beta D-Glucose 1-phosphate + D-glucose  (cytosol)
   Genes: ECENVIRA101_RS09665 and ECENVIRA101_RS09665
   MetaNetX MNXR93724

5. alpha,alpha-Trehalose:orthophosphate beta-D-glucosyltransferase, EC 2.4.1.64
   phosphate + Trehalose <=> beta D-Glucose 1-phosphate + D-glucose  (cytosol)
   Genes: ECENVIRA101_RS09665 and ECENVIRA101_RS09665
   MetaNetX MNXR93767

6. Sucrose:sucrose 1F-beta-D-fructosyltransferase
   2 Sucrose <=> 1F-beta-D-Fructosylsucrose + D-glucose  (cytosol)
   Genes: WP_001297200.1 or ECENVIRA101_RS07055

7. beta-glucoside kinase, cellobiose kinase
   ATP + cellobiose => 6-Phospho-beta-D-glucosyl-(1,4)-D-glucose + ADP + H+  (cytosol)
   Genes: ECENVIRA101_RS07970 or WP_001116551.1
   MetaNetX MNXR26477

8. glycogen synthase (ADPGlc), EC 2.4.1.21
   ADP alpha-D-glucoside(2-) => ADP + Glycogen + H+  (cytosol)
   Genes: ECENVIRA101_RS22325
   MetaNetX MNXR80378

9. glycogen phosphorylase
   Glycogen + phosphate => D-Glucose 1-phosphate  (cytosol)
   Genes: (ECENVIRA101_RS22255 or WP_000081909.1) or (ECENVIRA101_RS22320 or WP_000993455.1)
   MetaNetX MNXR93939

10. 3 phospho D glyceroyl phosphate alpha D glucose 1 phosphate 6 phosphotransferase
   3-Phospho-D-glyceroyl phosphate + D-Glucose 1-phosphate => 3-Phospho-D-glycerate + Alpha-D-Glucose 1,6-bisphosphate  (cytosol)
   Genes: ECENVIRA101_RS25425

11. D Glucose 1 phosphate D glucose 1 phosphate 6 phosphotransferase irreversible
   2 D-Glucose 1-phosphate + H+ => Alpha-D-Glucose 1,6-bisphosphate + D-glucose  (cytosol)
   Genes: WP_001296796.1

12. Maltodextrin phosphorylase (maltopentaose), EC 2.4.1.1
   maltopentaose + phosphate <=> D-Glucose 1-phosphate + Maltotetraose  (cytosol)
   Genes: WP_000081909.1 or ECENVIRA101_RS22255
   MetaNetX MNXR83380

13. Maltodextrin phosphorylase (maltohexaose), EC 2.4.1.1
   Maltohexaose + phosphate <=> D-Glucose 1-phosphate + maltopentaose  (cytosol)
   Genes: ECENVIRA101_RS22255 or WP_000081909.1
   MetaNetX MNXR39735

14. Maltodextrin phosphorylase (maltoheptaose), EC 2.4.1.1
   maltoheptaose + phosphate <=> D-Glucose 1-phosphate + Maltohexaose  (cytosol)
   Genes: ECENVIRA101_RS22255 or WP_000081909.1
   MetaNetX MNXR39736

15. Amylomaltase (maltohexaose), EC 2.4.1.25
   Maltose + Maltohexaose => D-glucose + maltoheptaose  (cytosol)
   Genes: ECENVIRA101_RS22250
   MetaNetX MNXR94166

16. Amylomaltase (maltopentaose), EC 2.4.1.25
   Maltose + maltopentaose => D-glucose + Maltohexaose  (cytosol)
   Genes: ECENVIRA101_RS22250
   MetaNetX MNXR94165

17. Amylomaltase (maltotetraose), EC 2.4.1.25
   Maltose + Maltotetraose => D-glucose + maltopentaose  (cytosol)
   Genes: ECENVIRA101_RS22250
   MetaNetX MNXR94164

18. maltose-6-phosphate hydrolase, EC 3.2.1.122
   H2O + Maltose 6-phosphate => D-Glucose 6-phosphate + D-glucose  (cytosol)
   MetaNetX MNXR93691

19. alpha,alpha-trehalose-phosphate synthase (UDP-forming), EC 2.4.1.15
   D-Glucose 6-phosphate + UDPglucose => H+ + alpha,alpha-Trehalose 6-phosphate + UDP  (cytosol)
   Genes: ECENVIRA101_RS13685
   MetaNetX MNXR69996

20. trehalose-6-phosphate hydrolase, EC 3.2.1.93
   H2O + alpha,alpha-Trehalose 6-phosphate => D-Glucose 6-phosphate + D-glucose  (cytosol)
   Genes: ECENVIRA101_RS26850
   MetaNetX MNXR93690

21. trehalose-phosphatase, EC 3.1.3.12
   H2O + alpha,alpha-Trehalose 6-phosphate => phosphate + Trehalose  (cytosol)
   Genes: WP_001295645.1 or ECENVIRA101_RS13690
   MetaNetX MNXR5121

22. maltose trehalose isomerase, EC 5.4.99.16
   Trehalose <=> Maltose  (cytosol)
   Genes: ECENVIRA101_RS19100 or WP_000073243.1
   MetaNetX MNXR3648

23. Amylomaltase (maltotriose), EC 2.4.1.25
   Maltose + maltotriose => D-glucose + Maltotetraose  (cytosol)
   Genes: ECENVIRA101_RS22250
   MetaNetX MNXR94163

24. Alpha-Glucosidase, EC 3.2.1.20
   H2O + Maltose => 2 D-glucose  (cytosol)
   Genes: (WP_001757709.1 or WP_000380839.1) or ECENVIRA101_RS04990 or (WP_000648996.1 or ECENVIRA101_RS05675)
   KEGG R00028; MetaNetX MNXR101350

25. maltose O-acetyltransferase, EC 2.3.1.79
   Acetyl-CoA + Maltose <=> Acetyl-maltose + CoA  (cytosol)
   Genes: ECENVIRA101_RS05290 or WP_000102568.1
   MetaNetX MNXR3392

26. Alpha, Alpha-Trehalase, EC 3.2.1.28
   H2O + Trehalose => 2 D-glucose  (cytosol)
   Genes: (ECENVIRA101_RS08685 or WP_000934218.1 or WP_000841714.1) or ECENVIRA101_RS22940 or (ECENVIRA101_RS12190 or WP_000945924.1)
   KEGG R06103; MetaNetX MNXR95163

27. UDPglucose Pyrophosphohydrolase, EC 3.6.1.45, 3.6.1.8, 3.6.1.9
   H2O + UDPglucose => D-Glucose 1-phosphate + 2 H+ + UMP  (cytosol)
   Genes: ECENVIRA101_RS05400
   KEGG R00287; MetaNetX MNXR105070